Glycerophospholipid metabolism in an organism or community that the file does not name
Subsystem of C_leptum (behzadk/ParaGEM), a genome-scale metabolic model of an organism or community that the file does not name. It holds 75 reactions and 10 genes.
The model file names no subsystems; reactions are grouped by the subsystem or pathway that their identifiers have in BiGG, VMH, KEGG or MetaCyc, so a group may be only a fragment of its pathway.

1. 2-acyl-glycerophospho-ethanolamine acyltransferase (n-C14:1)
   2-Acyl-sn-glycero-3-phosphoethanolamine (n-C14:1) + ATP + Tetradecenoate (n-C14:1) → AMP + Phosphatidylethanolamine (ditetradec-7-enoyl, n-C14:1) + Diphosphate  (cytosol)

2. 2-acyl-glycerophospho-ethanolamine acyltransferase (n-C16:1)
   2-Acyl-sn-glycero-3-phosphoethanolamine (n-C16:1) + ATP + Hexadecenoate (n-C16:1) → AMP + Phosphatidylethanolamine (dihexadec-9enoyl, n-C16:1) + Diphosphate  (cytosol)

3. 2-acyl-glycerophospho-ethanolamine acyltransferase (n-C18:1)
   2-Acyl-sn-glycero-3-phosphoethanolamine (n-C18:1) + ATP + Octadecenoate (n-C18:1) → AMP + Phosphatidylethanolamine (dioctadec-11-enoyl, n-C18:1) + Diphosphate  (cytosol)

4. 2-acyl-glycerophospho-glycerol acyltransferase (n-C16:1)
   2-Acyl-sn-glycero-3-phosphoglycerol (n-C16:1) + ATP + Hexadecenoate (n-C16:1) → AMP + Phosphatidylglycerol (dihexadec-9-enoyl, n-C16:1) + Diphosphate  (cytosol)

5. Diacylglycerol kinase (n-C12:0)
   1,2-Diacyl-sn-glycerol (didodecanoyl, n-C12:0) + ATP → ADP + H+ + 1,2-didodecanoyl-sn-glycerol 3-phosphate  (cytosol)
   Genes: EDO60568_1

6. CDP-diacylglycerol synthetase (n-C12:0), EC 2.7.7.41
   CTP + H+ + 1,2-didodecanoyl-sn-glycerol 3-phosphate → CDP-1,2-didodecanoylglycerol + Diphosphate  (cytosol)
   Genes: EDO61357_1

7. Phosphatidylglycerol synthase (n-C12:0), EC 2.7.8.5
   CDP-1,2-didodecanoylglycerol + Glycerol 3-phosphate → CMP + H+ + Phosphatidylglycerophosphate (didodecanoyl, n-C12:0)  (cytosol)
   Genes: EDO60011_1 or EDO61588_1

8. Diacylglycerol kinase (n-C16:0), EC 2.7.1.107
   1,2-Diacyl-sn-glycerol (dihexadecanoyl, n-C16:0) + ATP → ADP + H+ + 1,2-dihexadecanoyl-sn-glycerol 3-phosphate  (cytosol)
   Genes: EDO60568_1

9. CDP-diacylglycerol synthetase (n-C16:0), EC 2.7.7.41
   CTP + H+ + 1,2-dihexadecanoyl-sn-glycerol 3-phosphate → CDP-1,2-dihexadecanoylglycerol + Diphosphate  (cytosol)
   Genes: EDO61357_1

10. Phosphatidylglycerol synthase (n-C16:0), EC 2.7.8.5
   CDP-1,2-dihexadecanoylglycerol + Glycerol 3-phosphate → CMP + H+ + Phosphatidylglycerophosphate (dihexadecanoyl, n-C16:0)  (cytosol)
   Genes: EDO60011_1 or EDO61588_1

11. Phosphatidylserine syntase (n-C16:0), EC 2.7.8.8
   CDP-1,2-dihexadecanoylglycerol + L-Serine → CMP + H+ + Phosphatidylserine (dihexadecanoyl, n-C16:0)  (cytosol)

12. Phosphatidylserine decarboxylase (n-C16:0), EC 4.1.1.65
   H+ + Phosphatidylserine (dihexadecanoyl, n-C16:0) → CO2 + Phosphatidylethanolamine (dihexadecanoyl, n-C16:0)  (cytosol)

13. Lysophospholipase L2 (2-acylglycerophosphotidate, n-C12:0), EC 3.1.1.5
   2-dodecanoyl-sn-glycerol 3-phosphate + H2O → Dodecanoate (n-C12:0) + Glycerol 3-phosphate + 2 H+  (cytosol)

14. 2-acyl-glycerophospho-ethanolamine acyltransferase (n-C12:0)
   2-Acyl-sn-glycero-3-phosphoethanolamine (n-C12:0) + ATP + Dodecanoate (n-C12:0) → AMP + Phosphatidylethanolamine (didodecanoyl, n-C12:0) + Diphosphate  (cytosol)

15. Glycerol-3-phosphate acyltransferase (C12:0), EC 2.3.1.15
   Dodecanoyl-ACP (n-C12:0ACP) + Glycerol 3-phosphate → 1-dodecanoyl-sn-glycerol 3-phosphate + Acyl carrier protein  (cytosol)
   Genes: EDO60468_1

16. 1-tetradecanoyl-sn-glycerol 3-phosphate O-acyltransferase (n-C12:0), EC 2.3.1.51
   1-dodecanoyl-sn-glycerol 3-phosphate + Dodecanoyl-ACP (n-C12:0ACP) → Acyl carrier protein + 1,2-didodecanoyl-sn-glycerol 3-phosphate  (cytosol)

17. Glycerol-3-phosphate acyltransferase (C14:0), EC 2.3.1.15
   Glycerol 3-phosphate + Myristoyl-ACP (n-C14:0ACP) → 1-tetradecanoyl-sn-glycerol 3-phosphate + Acyl carrier protein  (cytosol)
   Genes: EDO60468_1

18. 1-tetradecanoyl-sn-glycerol 3-phosphate O-acyltransferase (n-C14:0), EC 2.3.1.51
   1-tetradecanoyl-sn-glycerol 3-phosphate + Myristoyl-ACP (n-C14:0ACP) → Acyl carrier protein + 1,2-ditetradecanoyl-sn-glycerol 3-phosphate  (cytosol)

19. CDP-diacylglycerol synthetase (n-C14:0), EC 2.7.7.41
   CTP + H+ + 1,2-ditetradecanoyl-sn-glycerol 3-phosphate → CDP-1,2-ditetradecanoylglycerol + Diphosphate  (cytosol)
   Genes: EDO61357_1

20. Phosphatidylglycerol synthase (n-C14:0)
   CDP-1,2-ditetradecanoylglycerol + Glycerol 3-phosphate → CMP + H+ + Phosphatidylglycerophosphate (ditetradecanoyl, n-C14:0)  (cytosol)
   Genes: EDO60011_1 or EDO61588_1

21. Phosphatidylglycerol phosphate phosphatase (n-C14:0)
   H2O + Phosphatidylglycerophosphate (ditetradecanoyl, n-C14:0) → Phosphatidylglycerol (ditetradecanoyl, n-C14:0) + Phosphate  (cytosol)

22. Glycerol-3-phosphate acyltransferase (C16:0), EC 2.3.1.15
   Glycerol 3-phosphate + Palmitoyl-ACP (n-C16:0ACP) → 1-hexadecanoyl-sn-glycerol 3-phosphate + Acyl carrier protein  (cytosol)
   Genes: EDO60468_1 or EDO61533_1

23. 1-hexadecanoyl-sn-glycerol 3-phosphate O-acyltransferase (n-C16:0), EC 2.3.1.51
   1-hexadecanoyl-sn-glycerol 3-phosphate + Palmitoyl-ACP (n-C16:0ACP) → Acyl carrier protein + 1,2-dihexadecanoyl-sn-glycerol 3-phosphate  (cytosol)
   Genes: EDO60357_1

24. Glycerol-3-phosphate acyltransferase (C16:1), EC 2.3.1.15
   Glycerol 3-phosphate + Cis-hexadec-9-enoyl-[acyl-carrier protein] (n-C16:1) → 1-hexadec-9-enoyl-sn-glycerol 3-phosphate + Acyl carrier protein  (cytosol)
   Genes: EDO60468_1 or EDO61533_1

25. 1-hexadec-7-enoyl-sn-glycerol 3-phosphate O-acyltransferase (n-C16:1), EC 2.3.1.51
   1-hexadec-9-enoyl-sn-glycerol 3-phosphate + Cis-hexadec-9-enoyl-[acyl-carrier protein] (n-C16:1) → Acyl carrier protein + 1,2-dihexadec-9-enoyl-sn-glycerol 3-phosphate  (cytosol)
   Genes: EDO60357_1

26. CDP-diacylglycerol synthetase (n-C16:1), EC 2.7.7.41
   CTP + H+ + 1,2-dihexadec-9-enoyl-sn-glycerol 3-phosphate → CDP-1,2-dihexadec-9-enoylglycerol + Diphosphate  (cytosol)
   Genes: EDO61357_1

27. Phosphatidylglycerol synthase (n-C16:1), EC 2.7.8.5
   CDP-1,2-dihexadec-9-enoylglycerol + Glycerol 3-phosphate → CMP + H+ + Phosphatidylglycerophosphate (dihexadec-9-enoyl, n-C16:1)  (cytosol)
   Genes: EDO60011_1 or EDO61588_1

28. Glycerol-3-phosphate acyltransferase (C18:0), EC 2.3.1.15
   Glycerol 3-phosphate + Octadecanoyl-ACP (n-C18:0ACP) → 1-octadecanoyl-sn-glycerol 3-phosphate + Acyl carrier protein  (cytosol)
   Genes: EDO60468_1 or EDO61533_1

29. 1-octadecanoyl-sn-glycerol 3-phosphate O-acyltransferase (n-C18:0), EC 2.3.1.51
   1-octadecanoyl-sn-glycerol 3-phosphate + Octadecanoyl-ACP (n-C18:0ACP) → Acyl carrier protein + 1,2-dioctadecanoyl-sn-glycerol 3-phosphate  (cytosol)
   Genes: EDO60357_1

30. CDP-diacylglycerol synthetase (n-C18:0), EC 2.7.7.41
   CTP + H+ + 1,2-dioctadecanoyl-sn-glycerol 3-phosphate → CDP-1,2-dioctadecanoylglycerol + Diphosphate  (cytosol)
   Genes: EDO61357_1

31. Phosphatidylglycerol synthase (n-C18:0), EC 2.7.8.5
   CDP-1,2-dioctadecanoylglycerol + Glycerol 3-phosphate → CMP + H+ + Phosphatidylglycerophosphate (dioctadecanoyl, n-C18:0)  (cytosol)
   Genes: EDO60011_1 or EDO61588_1

32. Phosphatidylglycerol phosphate phosphatase (n-C18:0), EC 3.1.3.27
   H2O + Phosphatidylglycerophosphate (dioctadecanoyl, n-C18:0) → Phosphatidylglycerol (dioctadecanoyl, n-C18:0) + Phosphate  (cytosol)

33. Phosphatidylserine syntase (n-C18:0), EC 2.7.8.8
   CDP-1,2-dioctadecanoylglycerol + L-Serine → CMP + H+ + Phosphatidylserine (dioctadecanoyl, n-C18:0)  (cytosol)

34. Phosphatidylserine decarboxylase (n-C18:0), EC 4.1.1.65
   H+ + Phosphatidylserine (dioctadecanoyl, n-C18:0) → CO2 + Phosphatidylethanolamine (dioctadecanoyl, n-C18:0)  (cytosol)

35. Glycerol-3-phosphate acyltransferase (C18:1), EC 2.3.1.15
   Glycerol 3-phosphate + Cis-octadec-11-enoyl-[acyl-carrier protein] (n-C18:1) → 1-octadec-11-enoyl-sn-glycerol 3-phosphate + Acyl carrier protein  (cytosol)
   Genes: EDO60468_1 or EDO61533_1

36. 1-octadec-7-enoyl-sn-glycerol 3-phosphate O-acyltransferase (n-C18:1), EC 2.3.1.51
   1-octadec-11-enoyl-sn-glycerol 3-phosphate + Cis-octadec-11-enoyl-[acyl-carrier protein] (n-C18:1) → Acyl carrier protein + 1,2-dioctadec-11-enoyl-sn-glycerol 3-phosphate  (cytosol)
   Genes: EDO60357_1

37. CDP-diacylglycerol synthetase (n-C18:1), EC 2.7.7.41
   CTP + H+ + 1,2-dioctadec-11-enoyl-sn-glycerol 3-phosphate → CDP-1,2-dioctadec-11-enoylglycerol + Diphosphate  (cytosol)
   Genes: EDO61357_1

38. Phosphatidylglycerol synthase (n-C18:1), EC 2.7.8.5
   CDP-1,2-dioctadec-11-enoylglycerol + Glycerol 3-phosphate → CMP + H+ + Phosphatidylglycerophosphate (dioctadec-11-enoyl, n-C18:1)  (cytosol)
   Genes: EDO60011_1 or EDO61588_1

39. Phosphatidylglycerol phosphate phosphatase (n-C18:1), EC 3.1.3.27
   H2O + Phosphatidylglycerophosphate (dioctadec-11-enoyl, n-C18:1) → Phosphatidylglycerol (dioctadec-11-enoyl, n-C18:1) + Phosphate  (cytosol)

40. Glycerol-3-phosphate dehydrogenase (NAD), EC 1.1.1.94
   Glycerol 3-phosphate + NAD+ ⇌ Dihydroxyacetone phosphate + H+ + NADH  (cytosol)
   Genes: EDO62763_1

41. Lysophospholipase L2 (2-acylglycerophosphoethanolamine, n-C16:0), EC 3.1.1.5
   2-Acyl-sn-glycero-3-phosphoethanolamine (n-C16:0) + H2O → Sn-Glycero-3-phosphoethanolamine + H+ + Hexadecanoate (n-C16:0)  (cytosol)
   Genes: EDO61189_1

42. Glycerophosphodiester phosphodiesterase (Glycerophosphoethanolamine), EC 3.1.4.46
   Sn-Glycero-3-phosphoethanolamine + H2O → Ethanolamine + Glycerol 3-phosphate + H+  (cytosol)
   Genes: EDO59848_1

43. 2-acyl-glycerophospho-glycerol acyltransferase (n-C16:0)
   2-Acyl-sn-glycero-3-phosphoglycerol (n-C16:0) + ATP + Hexadecanoate (n-C16:0) → AMP + Phosphatidylglycerol (dihexadecanoyl, n-C16:0) + Diphosphate  (cytosol)

44. Lysophospholipase L2 (2-acylglycerophosphoethanolamine, n-C18:0), EC 3.1.1.5
   2-Acyl-sn-glycero-3-phosphoethanolamine (n-C18:0) + H2O → Sn-Glycero-3-phosphoethanolamine + H+ + Octadecanoate (n-C18:0)  (cytosol)
   Genes: EDO61189_1

45. Lysophospholipase L2 (2-acylglycerophosphoglycerol, n-C14:0)
   2-Acyl-sn-glycero-3-phosphoglycerol (n-C14:0) + H2O → Glycerophosphoglycerol + H+ + Tetradecanoate (n-C14:0)  (cytosol)

46. Glycerophosphodiester phosphodiesterase (Glycerophosphoglycerol), EC 3.1.4.46
   Glycerophosphoglycerol + H2O → Glycerol + Glycerol 3-phosphate + H+  (cytosol)
   Genes: EDO59848_1

47. 2-acyl-glycerophospho-ethanolamine acyltransferase (n-C14:0)
   2-Acyl-sn-glycero-3-phosphoethanolamine (n-C14:0) + ATP + Tetradecanoate (n-C14:0) → AMP + Phosphatidylethanolamine (ditetradecanoyl, n-C14:0) + Diphosphate  (cytosol)

48. Lysophospholipase L2 (2-acylglycerophosphoglycerol, n-C18:0)
   2-Acyl-sn-glycero-3-phosphoglycerol (n-C18:0) + H2O → Glycerophosphoglycerol + H+ + Octadecanoate (n-C18:0)  (cytosol)

49. Phosphatidylglycerol phosphate phosphatase (periplasm, n-C14:0), EC 3.1.3.27
   H2O + Phosphatidylglycerophosphate (didodecanoyl, n-C12:0) → Phosphatidylglycerol (didodecanoyl, n-C12:0) + Phosphate  (periplasm)

50. Cardiolipin synthase (periplasmic, n-C12:0)
   2 Phosphatidylglycerol (didodecanoyl, n-C12:0) ⇌ Cardiolipin (tetradodecanoyl, n-C12:0) + Glycerol  (periplasm)

51. Cardiolipin hydrolase (periplasm, n-C12:0)
   Cardiolipin (tetradodecanoyl, n-C12:0) + H2O → H+ + 1,2-didodecanoyl-sn-glycerol 3-phosphate + Phosphatidylglycerol (didodecanoyl, n-C12:0)  (periplasm)

52. Phosphatidate phosphatase (periplasmic, n-C12:0)
   H2O + 1,2-didodecanoyl-sn-glycerol 3-phosphate → 1,2-Diacyl-sn-glycerol (didodecanoyl, n-C12:0) + Phosphate  (periplasm)

53. Phospholipase A1 (phosphatidate, n-C12:0) (periplasm), EC 3.1.1.32
   H2O + 1,2-didodecanoyl-sn-glycerol 3-phosphate → 2-dodecanoyl-sn-glycerol 3-phosphate + Dodecanoate (n-C12:0)  (periplasm)

54. Cardiolipin synthase (periplasmic, n-C16:0)
   2 Phosphatidylglycerol (dihexadecanoyl, n-C16:0) ⇌ Cardiolipin (tetrahexadecanoyl, n-C16:0) + Glycerol  (periplasm)

55. Cardiolipin hydrolase (periplasm, n-C16:0)
   Cardiolipin (tetrahexadecanoyl, n-C16:0) + H2O → H+ + 1,2-dihexadecanoyl-sn-glycerol 3-phosphate + Phosphatidylglycerol (dihexadecanoyl, n-C16:0)  (periplasm)

56. Phosphatidate phosphatase (periplasmic, n-C16:0), EC 3.1.3.4
   H2O + 1,2-dihexadecanoyl-sn-glycerol 3-phosphate → 1,2-Diacyl-sn-glycerol (dihexadecanoyl, n-C16:0) + Phosphate  (periplasm)

57. Phospholipase A1 (phosphatidylglycerol, n-C16:0) (periplasm)
   H2O + Phosphatidylglycerol (dihexadecanoyl, n-C16:0) → 2-Acyl-sn-glycero-3-phosphoglycerol (n-C16:0) + H+ + Hexadecanoate (n-C16:0)  (periplasm)

58. Phosphatidylglycerol phosphate phosphatase (periplasm, n-C14:0)
   H2O + Phosphatidylglycerophosphate (ditetradecanoyl, n-C14:0) → Phosphatidylglycerol (ditetradecanoyl, n-C14:0) + Phosphate  (periplasm)

59. Phospholipase A1 (phosphatidylglycerol, n-C14:0) (periplasm)
   H2O + Phosphatidylglycerol (ditetradecanoyl, n-C14:0) → 2-Acyl-sn-glycero-3-phosphoglycerol (n-C14:0) + H+ + Tetradecanoate (n-C14:0)  (periplasm)

60. Phosphatidylglycerol phosphate phosphatase (periplasm, n-C16:0), EC 3.1.3.27
   H2O + Phosphatidylglycerophosphate (dihexadecanoyl, n-C16:0) → Phosphatidylglycerol (dihexadecanoyl, n-C16:0) + Phosphate  (periplasm)

61. Phosphatidylglycerol phosphate phosphatase (periplasm, n-C16:1), EC 3.1.3.27
   H2O + Phosphatidylglycerophosphate (dihexadec-9-enoyl, n-C16:1) → Phosphatidylglycerol (dihexadec-9-enoyl, n-C16:1) + Phosphate  (periplasm)

62. Phospholipase A1 (phosphatidylglycerol, n-C16:1) (periplasm)
   H2O + Phosphatidylglycerol (dihexadec-9-enoyl, n-C16:1) → 2-Acyl-sn-glycero-3-phosphoglycerol (n-C16:1) + H+ + Hexadecenoate (n-C16:1)  (periplasm)

63. Phospholipase A2 (phosphatidylglycerol, n-C16:1) (periplasm)
   H2O + Phosphatidylglycerol (dihexadec-9-enoyl, n-C16:1) → 1-Acyl-sn-glycero-3-phosphoglycerol (n-C16:1) + H+ + Hexadecenoate (n-C16:1)  (periplasm)

64. Lysophospholipase L1 (2-acylglycerophosphoglycerol, n-C16:1) (periplasm)
   1-Acyl-sn-glycero-3-phosphoglycerol (n-C16:1) + H2O → Glycerophosphoglycerol + H+ + Hexadecenoate (n-C16:1)  (periplasm)

65. Phosphatidylglycerol phosphate phosphatase (periplasm, n-C18:0), EC 3.1.3.27
   H2O + Phosphatidylglycerophosphate (dioctadecanoyl, n-C18:0) → Phosphatidylglycerol (dioctadecanoyl, n-C18:0) + Phosphate  (periplasm)

66. Phospholipase A1 (phosphatidylglycerol, n-C18:0) (periplasm)
   H2O + Phosphatidylglycerol (dioctadecanoyl, n-C18:0) → 2-Acyl-sn-glycero-3-phosphoglycerol (n-C18:0) + H+ + Octadecanoate (n-C18:0)  (periplasm)

67. Phospholipase A1 (phosphatidylethanolamine, n-C12:0) (periplasm)
   H2O + Phosphatidylethanolamine (didodecanoyl, n-C12:0) → 2-Acyl-sn-glycero-3-phosphoethanolamine (n-C12:0) + Dodecanoate (n-C12:0) + H+  (periplasm)

68. Phospholipase A1 (phosphatidylethanolamine, n-C14:0) (periplasm)
   H2O + Phosphatidylethanolamine (ditetradecanoyl, n-C14:0) → 2-Acyl-sn-glycero-3-phosphoethanolamine (n-C14:0) + H+ + Tetradecanoate (n-C14:0)  (periplasm)

69. Phospholipase A1 (phosphatidylethanolamine, n-C14:1) (periplasm)
   H2O + Phosphatidylethanolamine (ditetradec-7-enoyl, n-C14:1) → 2-Acyl-sn-glycero-3-phosphoethanolamine (n-C14:1) + H+ + Tetradecenoate (n-C14:1)  (periplasm)

70. Phospholipase A1 (phosphatidylethanolamine, n-C16:0) (periplasm), EC 3.1.1.32
   H2O + Phosphatidylethanolamine (dihexadecanoyl, n-C16:0) → 2-Acyl-sn-glycero-3-phosphoethanolamine (n-C16:0) + H+ + Hexadecanoate (n-C16:0)  (periplasm)

71. Phospholipase A1 (phosphatidylethanolamine, n-C16:1) (periplasm)
   H2O + Phosphatidylethanolamine (dihexadec-9enoyl, n-C16:1) → 2-Acyl-sn-glycero-3-phosphoethanolamine (n-C16:1) + H+ + Hexadecenoate (n-C16:1)  (periplasm)

72. Phospholipase A1 (phosphatidylethanolamine, n-C18:0) (periplasm), EC 3.1.1.32
   H2O + Phosphatidylethanolamine (dioctadecanoyl, n-C18:0) → 2-Acyl-sn-glycero-3-phosphoethanolamine (n-C18:0) + H+ + Octadecanoate (n-C18:0)  (periplasm)

73. Phospholipase A1 (phosphatidylethanolamine, n-C18:1) (periplasm)
   H2O + Phosphatidylethanolamine (dioctadec-11-enoyl, n-C18:1) → 2-Acyl-sn-glycero-3-phosphoethanolamine (n-C18:1) + H+ + Octadecenoate (n-C18:1)  (periplasm)

74. Phospholipase A2 (phosphatidylglycerol, n-C18:1) (periplasm)
   H2O + Phosphatidylglycerol (dioctadec-11-enoyl, n-C18:1) → 1-Acyl-sn-glycero-3-phosphoglycerol (n-C18:1) + H+ + Octadecenoate (n-C18:1)  (periplasm)

75. Lysophospholipase L1 (2-acylglycerophosphoglycerol, n-C18:1) (periplasm)
   1-Acyl-sn-glycero-3-phosphoglycerol (n-C18:1) + H2O → Glycerophosphoglycerol + H+ + Octadecenoate (n-C18:1)  (periplasm)